One subsystem of Lactobacillus plantarum strain ATCC 8014 (Tjmoutinho/Lactobacillus), a genome-scale metabolic model of Lactiplantibacillus plantarum: 4 reactions and 6 genes.
The model file names no subsystems; reactions are grouped by the subsystem or pathway that their identifiers have in BiGG, VMH, KEGG or MetaCyc, so a group may be only a fragment of its pathway.

1. Sedoheptulose 1,7-bisphosphate D-glyceraldehyde-3-phosphate-lyase, EC 4.1.2.-, 4.1.2.13
   Sedoheptulose 1,7-bisphosphate ⇌ Glycerone-phosphate + D-Erythrose4-phosphate  (cytosol)
   Genes: 1590_._602_._peg_._2544

2. D-Fructose 6-phosphate:D-glyceraldehyde-3-phosphate glycolaldehyde transferase, EC 2.2.1.1
   D-fructose-6-phosphate + Glyceraldehyde3-phosphate ⇌ D-Xylulose5-phosphate + D-Erythrose4-phosphate  (cytosol)
   Genes: 1590_._602_._peg_._1929 or 1590_._602_._peg_._303

3. Sedoheptulose 1,7-bisphosphate 1-phosphohydrolase, EC 3.1.3.11, 3.1.3.37
   H2O + Sedoheptulose 1,7-bisphosphate → Phosphate + Sedoheptulose7-phosphate  (cytosol)
   Genes: 1590_._602_._peg_._1386

4. D-fructose-6-phosphate D-erythrose-4-phosphate-lyase (adding phosphate; acetyl-phosphate-forming), EC 4.1.2.22
   Phosphate + D-fructose-6-phosphate → H2O + Acetylphosphate + D-Erythrose4-phosphate  (cytosol)
   Genes: 1590_._602_._peg_._2322 or 1590_._602_._peg_._291

Subsystem: Carbon fixation in photosynthetic organisms